AGORA2 Escherichia coli KTE133: Tyrosine metabolism
Organism: Escherichia coli KTE133
9 reactions and 21 genes.

- 3,4-Dihydroxymandelaldehyde + H+ + NADH <-> 3,4-Dihydroxyphenylethyleneglycol + NAD+ in the cytosol. 3, 4-Dihydroxyphenylethyleneglycol:NAD+ Oxidoreductase (EC 1.1.1.1), encoded by WIW_RS04870 or WP_000234751.1 or WP_000737378.1 or WIW_RS03400 or WIW_RS01310 or WP_001058819.1 or WIW_RS19430 or WIW_RS16330 or WIW_RS15450 or WIW_RS20875. Rhea 31150; KEGG R04880; MetaNetX MNXR94833.
- L-Arogenate + NAD+ <-> CO2 + NADH + L-tyrosine in the cytosol. Arogenate dehydrogenase (NAD+) (EC 1.3.1.43), encoded by 1169386.3.2729_10_23.peg. MetaNetX MNXR7251.
- S-Adenosyl-L-methionine + NADPH + L-tyrosine <-> 5-Deoxyadenosine + H+ + Iminoglycine + L-methionine + NADP+ + p-Cresol in the cytosol. 2-iminoacetate synthase, encoded by 1169386.3.4187.peg.
- 2-Oxoglutarate + L-tyrosine <-> 3-(4-hydroxyphenyl)pyruvate + L-glutamate in the cytosol. Tyrosine Transaminase (EC 2.6.1.1, 2.6.1.5, 2.6.1.57, 2.6.1.9), encoded by 1169386.3.1026_16_21.peg or 1169386.3.1026_16_21.peg or 1169386.3.1121_21.peg or 1169386.3.2185_20.peg or 1169386.3.4258_16.peg or 1169386.3.4749_21.peg. KEGG R00734; MetaNetX MNXR105000.
- 3-(4-hydroxyphenyl)pyruvate + O2 -> CO2 + homogentisate in the cytosol. 4-Hydroxyphenylpyruvate:Oxygen Oxidoreductase (EC 1.13.11.27), encoded by WIW_RS01585 or WIW_RS01585. Rhea 16192; KEGG R02521; MetaNetX MNXR94843.
- 2 3-(4-hydroxyphenyl)pyruvate + O2 -> 2 4-hydroxyphenylacetate + 2 CO2 in the cytosol. 4-Hydroxyphenylpyruvate:oxygen oxidoreductase (decarboxylating), encoded by WP_000815373.1.
- Maleylpyruvate <-> 3-Fumarylpyruvate in the cytosol. 3-Maleylpyruvate cis-trans-isomerase, encoded by WP_000861339.1.
- NAD+ + Prephenate -> 3-(4-hydroxyphenyl)pyruvate + CO2 + NADH in the cytosol. prephenate dehydrogenase (EC 1.3.1.12), encoded by 1169386.3.2729_10_23.peg. MetaNetX MNXR4402.
- NADP+ + Prephenate -> 3-(4-hydroxyphenyl)pyruvate + CO2 + NADPH in the cytosol. PrephenateNADP+ oxidoreductase(decarboxylating) (EC 1.3.1.13), encoded by WIW_RS09905. MetaNetX MNXR4403.

Genes: 1169386.3.4187.peg, WIW_RS04870, WP_000234751.1, WP_000737378.1, WIW_RS03400, WIW_RS01310, WP_001058819.1, WIW_RS19430, WIW_RS16330, WIW_RS15450, WIW_RS20875, WIW_RS01585, WP_000815373.1, 1169386.3.2729_10_23.peg, WP_000861339.1, WIW_RS09905, 1169386.3.1026_16_21.peg, 1169386.3.1121_21.peg, 1169386.3.2185_20.peg, 1169386.3.4258_16.peg, 1169386.3.4749_21.peg